One subsystem of 1382926.3 (emmamglass/PATHGENN), a genome-scale metabolic model of Helicobacter pylori oki828: 8 reactions and 6 genes.
The model file names no subsystems; reactions are grouped by the subsystem or pathway that their identifiers have in BiGG, VMH, KEGG or MetaCyc, so a group may be only a fragment of its pathway.
The model names genes by KEGG entries, such as hpyh:HPOKI828_07550. These are probably homologs, not this organism's own genes.

1. 5-Amino-6-(5-Phosphoribitylamino)Uracil:Nadp+ 1'-Oxidoreductase, EC 1.1.1.193
   5-Amino-6--5-phosphoribitylaminouracil + NADP ⇌ NADPH + H+ + 5-Amino-6--5-phosphoribosylaminouracil  (cytosol)
   Genes: hpyh:HPOKI828_07550

2. GTP 7,8-8,9-dihydrolase (diphosphate-forming), EC 3.5.4.25
   3 H2O + GTP → PPi + Formate + 3 H+ + 2,5-Diamino-6-(5'-phosphoribosylamino)-4-pyrimidineone  (cytosol)
   Genes: hpye:HPOKI154_04080 or hpye:HPOKI154_04090

3. 2,5-Diamino-6-hydroxy-4-(5-phosphoribosylamino)-pyrimidine 2-aminohydrolase, EC 3.5.4.26
   2,5-Diamino-6-(5'-phosphoribosylamino)-4-pyrimidineone + H2O + H+ → 5-Amino-6--5-phosphoribosylaminouracil + NH3  (cytosol)
   Genes: hpyh:HPOKI828_07550

4. 3,4-Dihydroxy-2-butanone 4-phosphate synthase, EC 4.1.99.12
   D-Ribulose5-phosphate → Formate + H+ + 3-4-dihydroxy-2-butanone4-phosphate  (cytosol)
   Genes: hpye:HPOKI154_04090

5. 5-amino-6-(D-ribitylamino)uracil butanedionetransferase, EC 2.5.1.78
   4--1-D-Ribitylamino-5-aminouracil + 3-4-dihydroxy-2-butanone4-phosphate → 6-7-Dimethyl-8--1-D-ribityllumazine + 2 H2O + Phosphate + H+  (cytosol)
   Genes: hpyg:HPOKI673_08045

6. 6,7-Dimethyl-8-(1-D-ribityl)lumazine:6,7-dimethyl-8-(1-D-ribityl), EC 2.5.1.9
   H+ + 2 6-7-Dimethyl-8--1-D-ribityllumazine → Riboflavin + 4--1-D-Ribitylamino-5-aminouracil  (cytosol)
   Genes: hpye:HPOKI154_00080

7. ATP:riboflavin 5'-phosphotransferase, EC 2.7.1.26
   Riboflavin + ATP ⇌ ADP + FMN  (cytosol)
   Genes: hpye:HPOKI154_01910

8. ATP:FMN adenylyltransferase, EC 2.7.7.2
   ATP + FMN → PPi + FAD  (cytosol)
   Genes: hpye:HPOKI154_01910

Subsystem: Riboflavin metabolism